# Nitrogen metabolism - Aquimarina sp. ERC-38
KEGG pathway aqe00910
Organism: Aquimarina sp. ERC-38 (Prokaryotes > Bacteria > Bacteroidota > Aquimarina)
The steps and any description are KEGG's general ones. This genome's genes are matched to them by orthology.
Class: Metabolism > Energy metabolism

Assimilatory nitrate reduction, nitrate => ammonia (module M00531, partly present)
1) Nitrate => Nitrite. Nitrite + H2O + 2 Oxidized ferredoxin <=> Nitrate + 2 Reduced ferredoxin (R00791, EC 1.7.7.2). Catalysed by ferredoxin-nitrate reductase: NBT05_13875.
2) Nitrite => Ammonia. Ammonia + 3 NAD+ + 2 H2O <=> Nitrite + 3 NADH + 3 H+ (R00787, EC 1.7.1.15). Catalysed by nitrite reductase (NADH) large subunit: nirB (NBT05_13855); nitrite reductase (NADH) small subunit: nirD (NBT05_13850).

Further reactions
- Ammonia => L-Glutamine. ATP + L-Glutamate + Ammonia <=> ADP + Orthophosphate + L-Glutamine (R00253, EC 6.3.1.2). Catalysed by glutamine synthetase: NBT05_16865, NBT05_16870.
- L-Glutamate <=> Ammonia. L-Glutamate + NADP+ + H2O <=> 2-Oxoglutarate + Ammonia + NADPH + H+ (R00248, EC 1.4.1.13, 1.4.1.4). Catalysed by glutamate dehydrogenase (NADP+): gdhA (NBT05_06140); glutamate synthase (NADPH) large chain: gltB (NBT05_10925); glutamate synthase (NADPH) small chain: NBT05_10930.
- L-Glutamine => L-Glutamate. 2 L-Glutamate + NADP+ <=> L-Glutamine + 2-Oxoglutarate + NADPH + H+ (R00114, EC 1.4.1.13). Catalysed by glutamate synthase (NADPH) large chain: gltB; glutamate synthase (NADPH) small chain: NBT05_10930.
- CO2 => HCO3-. HCO3- + H+ <=> CO2 + H2O (R10092, EC 4.2.1.1). Catalysed by carbonic anhydrase: NBT05_04305.
- Nitrile => Ammonia. Nitrile + 2 H2O <=> Carboxylate + Ammonia (R00540, EC 3.5.5.1). Catalysed by nitrilase: NBT05_03265.

Other genes on the map
- NBT05_14680: ABC transporter substrate-binding protein [K15576]
- NBT05_14675: ABC transporter permease [K15577]
- NBT05_14670: ABC transporter ATP-binding protein [K15578; EC 7.3.2.4]
- NBT05_14665: ABC transporter ATP-binding protein [K15579]
